iSDY_1059 (pascalaldo/bigg_models_data): Transport, periplasmatic
Organism: an organism or community that the file does not name
6 reactions and 1 gene.
The model file names no subsystems; reactions are grouped by the subsystem or pathway that their identifiers have in BiGG, VMH, KEGG or MetaCyc, so a group may be only a fragment of its pathway.

- L-Alanine [periplasm] + H+ [periplasm] ⇌ L-Alanine [cytosol] + H+ [cytosol]. L-alanine reversible transport via proton symport (periplasm), no gene assigned.
- L-Aspartate [periplasm] + H+ [periplasm] ⇌ L-Aspartate [cytosol] + H+ [cytosol]. L-aspartate transport in via proton symport (periplasm) reversible, no gene assigned.
- Glycine [periplasm] + H+ [periplasm] ⇌ Glycine [cytosol] + H+ [cytosol]. glycine reversible transport via proton symport (periplasm), no gene assigned.
- H+ [periplasm] + Uracil [periplasm] ⇌ H+ [cytosol] + Uracil [cytosol]. uracil transport in via proton symport, reversible (periplasm), encoded by SDY_0981.
- Cytidine [periplasm] + H+ [periplasm] ⇌ Cytidine [cytosol] + H+ [cytosol]. cytidine transport in via proton symport; reversible (periplasm), no gene assigned.
- H+ [periplasm] + Uridine [periplasm] ⇌ H+ [cytosol] + Uridine [cytosol]. uridine transport in via proton symport; reversible (periplasm), no gene assigned.